Metabolic pathways - Bufo bufo (common toad) (part 1 of 14)
KEGG pathway bbuf01100
Organism: Bufo bufo (common toad) (Eukaryotes > Animals > Amphibians > Anura)
Genes are placed on KEGG's reference pathway by orthology. The organism may not use every step.
Class: Pathway map

[Fatty acid biosynthesis, elongation (module M00083, complete in this genome)]
1) Acetyl-[acyl-carrier protein] + Malonyl-[acyl-carrier protein] <=> Acetoacetyl-[acp]. Acetyl-[acyl-carrier protein] + Malonyl-[acyl-carrier protein] <=> Acetoacetyl-[acp] + CO2 + Acyl-carrier protein (R04355, EC 2.3.1.179, 2.3.1.85). Catalysed by fatty acid synthase, animal type: FASN (121003318); 3-oxoacyl-[acyl-carrier-protein] synthase II: OXSM (121001921).
2) Acetoacetyl-[acp] <=> (3R)-3-Hydroxybutanoyl-[acyl-carrier protein]. (3R)-3-Hydroxybutanoyl-[acyl-carrier protein] + NADP+ <=> Acetoacetyl-[acp] + NADPH + H+ (R04533, EC 2.3.1.85, 1.1.1.-). Catalysed by fatty acid synthase, animal type: FASN; carbonyl reductase 4 / 3-oxoacyl-[acyl-carrier protein] reductase beta subunit: CBR4 (120991749).
3) (3R)-3-Hydroxybutanoyl-[acyl-carrier protein] <=> But-2-enoyl-[acyl-carrier protein]. (3R)-3-Hydroxybutanoyl-[acyl-carrier protein] <=> But-2-enoyl-[acyl-carrier protein] + H2O (R04428, EC 2.3.1.85, 4.2.1.-). Catalysed by fatty acid synthase, animal type: FASN; 3-hydroxyacyl-thioester dehydratase, animal type: 120979511.
4) But-2-enoyl-[acyl-carrier protein] <=> Butyryl-[acp]. Butyryl-[acp] + NADP+ <=> But-2-enoyl-[acyl-carrier protein] + NADPH + H+ (R04430, EC 2.3.1.85, 1.3.1.-). Catalysed by fatty acid synthase, animal type: FASN; mitochondrial enoyl-[acyl-carrier protein] reductase / trans-2-enoyl-CoA reductase: MECR (120995265), 120997068.
5) Butyryl-[acp] + Malonyl-[acyl-carrier protein] <=> 3-Oxohexanoyl-[acp]. Butyryl-[acp] + Malonyl-[acyl-carrier protein] <=> 3-Oxohexanoyl-[acp] + CO2 + Acyl-carrier protein (R04952, EC 2.3.1.179, 2.3.1.85). Catalysed by fatty acid synthase, animal type: FASN; 3-oxoacyl-[acyl-carrier-protein] synthase II: OXSM.
6) 3-Oxohexanoyl-[acp] <=> (3R)-3-Hydroxyhexanoyl-[acyl-carrier protein]. (3R)-3-Hydroxyhexanoyl-[acyl-carrier protein] + NADP+ <=> 3-Oxohexanoyl-[acp] + NADPH + H+ (R04953, EC 2.3.1.85, 1.1.1.-). Catalysed by fatty acid synthase, animal type: FASN; carbonyl reductase 4 / 3-oxoacyl-[acyl-carrier protein] reductase beta subunit: CBR4.
7) (3R)-3-Hydroxyhexanoyl-[acyl-carrier protein] <=> trans-Hex-2-enoyl-[acp]. (3R)-3-Hydroxyhexanoyl-[acyl-carrier protein] <=> trans-Hex-2-enoyl-[acp] + H2O (R04954, EC 2.3.1.85, 4.2.1.-). Catalysed by fatty acid synthase, animal type: FASN; 3-hydroxyacyl-thioester dehydratase, animal type: 120979511.
8) trans-Hex-2-enoyl-[acp] <=> Hexanoyl-[acp]. Hexanoyl-[acp] + NADP+ <=> trans-Hex-2-enoyl-[acp] + NADPH + H+ (R04956, EC 2.3.1.85, 1.3.1.-). Catalysed by fatty acid synthase, animal type: FASN; mitochondrial enoyl-[acyl-carrier protein] reductase / trans-2-enoyl-CoA reductase: MECR, 120997068.
9) Hexanoyl-[acp] + Malonyl-[acyl-carrier protein] <=> 3-Oxooctanoyl-[acp]. Hexanoyl-[acp] + Malonyl-[acyl-carrier protein] <=> 3-Oxooctanoyl-[acp] + CO2 + Acyl-carrier protein (R04957, EC 2.3.1.179, 2.3.1.85). Catalysed by fatty acid synthase, animal type: FASN; 3-oxoacyl-[acyl-carrier-protein] synthase II: OXSM.
10) 3-Oxooctanoyl-[acp] <=> (3R)-3-Hydroxyoctanoyl-[acyl-carrier protein]. (3R)-3-Hydroxyoctanoyl-[acyl-carrier protein] + NADP+ <=> 3-Oxooctanoyl-[acp] + NADPH + H+ (R04536, EC 2.3.1.85, 1.1.1.-). Catalysed by fatty acid synthase, animal type: FASN; carbonyl reductase 4 / 3-oxoacyl-[acyl-carrier protein] reductase beta subunit: CBR4.
11) (3R)-3-Hydroxyoctanoyl-[acyl-carrier protein] <=> trans-Oct-2-enoyl-[acp]. (3R)-3-Hydroxyoctanoyl-[acyl-carrier protein] <=> trans-Oct-2-enoyl-[acp] + H2O (R04537, EC 2.3.1.85, 4.2.1.-). Catalysed by fatty acid synthase, animal type: FASN; 3-hydroxyacyl-thioester dehydratase, animal type: 120979511.
12) trans-Oct-2-enoyl-[acp] <=> Octanoyl-[acp]. Octanoyl-[acp] + NADP+ <=> trans-Oct-2-enoyl-[acp] + NADPH + H+ (R04959, EC 2.3.1.85, 1.3.1.-). Catalysed by fatty acid synthase, animal type: FASN; mitochondrial enoyl-[acyl-carrier protein] reductase / trans-2-enoyl-CoA reductase: MECR, 120997068.
13) Octanoyl-[acp] + Malonyl-[acyl-carrier protein] <=> 3-Oxodecanoyl-[acp]. Octanoyl-[acp] + Malonyl-[acyl-carrier protein] <=> 3-Oxodecanoyl-[acp] + CO2 + Acyl-carrier protein (R04960, EC 2.3.1.179, 2.3.1.85). Catalysed by fatty acid synthase, animal type: FASN; 3-oxoacyl-[acyl-carrier-protein] synthase II: OXSM.
14) 3-Oxodecanoyl-[acp] <=> (3R)-3-Hydroxydecanoyl-[acyl-carrier protein]. (3R)-3-Hydroxydecanoyl-[acyl-carrier protein] + NADP+ <=> 3-Oxodecanoyl-[acp] + NADPH (R04534, EC 2.3.1.85, 1.1.1.-). Catalysed by fatty acid synthase, animal type: FASN; carbonyl reductase 4 / 3-oxoacyl-[acyl-carrier protein] reductase beta subunit: CBR4.
15) (3R)-3-Hydroxydecanoyl-[acyl-carrier protein] <=> trans-Dec-2-enoyl-[acp]. (3R)-3-Hydroxydecanoyl-[acyl-carrier protein] <=> trans-Dec-2-enoyl-[acp] + H2O (R04535, EC 2.3.1.85, 4.2.1.-). Catalysed by fatty acid synthase, animal type: FASN; 3-hydroxyacyl-thioester dehydratase, animal type: 120979511.
16) trans-Dec-2-enoyl-[acp] <=> Decanoyl-[acp]. Decanoyl-[acp] + NADP+ <=> trans-Dec-2-enoyl-[acp] + NADPH + H+ (R04962, EC 2.3.1.85, 1.3.1.-). Catalysed by fatty acid synthase, animal type: FASN; mitochondrial enoyl-[acyl-carrier protein] reductase / trans-2-enoyl-CoA reductase: MECR, 120997068.
17) Decanoyl-[acp] + Malonyl-[acyl-carrier protein] <=> 3-Oxododecanoyl-[acp]. Decanoyl-[acp] + Malonyl-[acyl-carrier protein] <=> 3-Oxododecanoyl-[acp] + CO2 + Acyl-carrier protein (R04963, EC 2.3.1.179, 2.3.1.85). Catalysed by fatty acid synthase, animal type: FASN; 3-oxoacyl-[acyl-carrier-protein] synthase II: OXSM.
18) 3-Oxododecanoyl-[acp] <=> (3R)-3-Hydroxydodecanoyl-[acyl-carrier protein]. (3R)-3-Hydroxydodecanoyl-[acyl-carrier protein] + NADP+ <=> 3-Oxododecanoyl-[acp] + NADPH + H+ (R04964, EC 2.3.1.85, 1.1.1.-). Catalysed by fatty acid synthase, animal type: FASN; carbonyl reductase 4 / 3-oxoacyl-[acyl-carrier protein] reductase beta subunit: CBR4.
19) (3R)-3-Hydroxydodecanoyl-[acyl-carrier protein] <=> trans-Dodec-2-enoyl-[acp]. (3R)-3-Hydroxydodecanoyl-[acyl-carrier protein] <=> trans-Dodec-2-enoyl-[acp] + H2O (R04965, EC 2.3.1.85, 4.2.1.-). Catalysed by fatty acid synthase, animal type: FASN; 3-hydroxyacyl-thioester dehydratase, animal type: 120979511.
20) trans-Dodec-2-enoyl-[acp] <=> Dodecanoyl-[acyl-carrier protein]. Dodecanoyl-[acyl-carrier protein] + NADP+ <=> trans-Dodec-2-enoyl-[acp] + NADPH + H+ (R04725, EC 2.3.1.85, 1.3.1.-). Catalysed by fatty acid synthase, animal type: FASN; mitochondrial enoyl-[acyl-carrier protein] reductase / trans-2-enoyl-CoA reductase: MECR, 120997068.
21) Dodecanoyl-[acyl-carrier protein] + Malonyl-[acyl-carrier protein] <=> 3-Oxotetradecanoyl-[acp]. Dodecanoyl-[acyl-carrier protein] + Malonyl-[acyl-carrier protein] <=> 3-Oxotetradecanoyl-[acp] + CO2 + Acyl-carrier protein (R04726, EC 2.3.1.179, 2.3.1.85). Catalysed by fatty acid synthase, animal type: FASN; 3-oxoacyl-[acyl-carrier-protein] synthase II: OXSM.
22) 3-Oxotetradecanoyl-[acp] <=> (3R)-3-Hydroxytetradecanoyl-[acyl-carrier protein]. (3R)-3-Hydroxytetradecanoyl-[acyl-carrier protein] + NADP+ <=> 3-Oxotetradecanoyl-[acp] + NADPH + H+ (R04566, EC 2.3.1.85, 1.1.1.-). Catalysed by fatty acid synthase, animal type: FASN; carbonyl reductase 4 / 3-oxoacyl-[acyl-carrier protein] reductase beta subunit: CBR4.
23) (3R)-3-Hydroxytetradecanoyl-[acyl-carrier protein] <=> trans-Tetradec-2-enoyl-[acp]. (3R)-3-Hydroxytetradecanoyl-[acyl-carrier protein] <=> trans-Tetradec-2-enoyl-[acp] + H2O (R04568, EC 2.3.1.85, 4.2.1.-). Catalysed by fatty acid synthase, animal type: FASN; 3-hydroxyacyl-thioester dehydratase, animal type: 120979511.
24) trans-Tetradec-2-enoyl-[acp] <=> Tetradecanoyl-[acp]. Tetradecanoyl-[acp] + NADP+ <=> trans-Tetradec-2-enoyl-[acp] + NADPH + H+ (R04967, EC 2.3.1.85, 1.3.1.-). Catalysed by fatty acid synthase, animal type: FASN; mitochondrial enoyl-[acyl-carrier protein] reductase / trans-2-enoyl-CoA reductase: MECR, 120997068.
25) Tetradecanoyl-[acp] + Malonyl-[acyl-carrier protein] <=> 3-Oxohexadecanoyl-[acp]. Tetradecanoyl-[acp] + Malonyl-[acyl-carrier protein] <=> 3-Oxohexadecanoyl-[acp] + CO2 + Acyl-carrier protein (R04968, EC 2.3.1.179, 2.3.1.85). Catalysed by fatty acid synthase, animal type: FASN; 3-oxoacyl-[acyl-carrier-protein] synthase II: OXSM.
26) 3-Oxohexadecanoyl-[acp] <=> (3R)-3-Hydroxypalmitoyl-[acyl-carrier protein]. (3R)-3-Hydroxypalmitoyl-[acyl-carrier protein] + NADP+ <=> 3-Oxohexadecanoyl-[acp] + NADPH + H+ (R04543, EC 2.3.1.85, 1.1.1.-). Catalysed by fatty acid synthase, animal type: FASN; carbonyl reductase 4 / 3-oxoacyl-[acyl-carrier protein] reductase beta subunit: CBR4.
27) (3R)-3-Hydroxypalmitoyl-[acyl-carrier protein] <=> trans-Hexadec-2-enoyl-[acp]. (3R)-3-Hydroxypalmitoyl-[acyl-carrier protein] <=> trans-Hexadec-2-enoyl-[acp] + H2O (R04544, EC 2.3.1.85, 4.2.1.-). Catalysed by fatty acid synthase, animal type: FASN; 3-hydroxyacyl-thioester dehydratase, animal type: 120979511.
28) trans-Hexadec-2-enoyl-[acp] <=> Hexadecanoyl-[acp]. Hexadecanoyl-[acp] + NADP+ <=> trans-Hexadec-2-enoyl-[acp] + NADPH + H+ (R04970, EC 2.3.1.85, 1.3.1.-). Catalysed by fatty acid synthase, animal type: FASN; mitochondrial enoyl-[acyl-carrier protein] reductase / trans-2-enoyl-CoA reductase: MECR, 120997068.

[beta-Oxidation (module M00087, complete in this genome)]
1) Palmitoyl-CoA <=> trans-Hexadec-2-enoyl-CoA. Palmitoyl-CoA + FAD <=> trans-Hexadec-2-enoyl-CoA + FADH2 (R01279, EC 1.3.3.6, 1.3.8.7, 1.3.8.8, 1.3.8.9). Catalysed by acyl-CoA oxidase: ACOX3 (120990384), ACOX1 (121005930); acyl-CoA dehydrogenase: ACADM (120979125); long-chain-acyl-CoA dehydrogenase: ACADL (121008271); very long chain acyl-CoA dehydrogenase: ACADVL (120986711).
2) trans-Hexadec-2-enoyl-CoA <=> (S)-3-Hydroxyhexadecanoyl-CoA. (S)-3-Hydroxyhexadecanoyl-CoA <=> trans-Hexadec-2-enoyl-CoA + H2O (R04738, EC 4.2.1.17). Catalysed by enoyl-CoA hydratase: ECHS1 (120981228); enoyl-CoA hydratase / 3-hydroxyacyl-CoA dehydrogenase / 3,2-trans-enoyl-CoA isomerase: EHHADH (121007524); enoyl-CoA hydratase / long-chain 3-hydroxyacyl-CoA dehydrogenase: HADHA (120997121).
3) (S)-3-Hydroxyhexadecanoyl-CoA <=> 3-Oxopalmitoyl-CoA. (S)-3-Hydroxyhexadecanoyl-CoA + NAD+ <=> 3-Oxopalmitoyl-CoA + NADH + H+ (R04737, EC 1.1.1.211, 1.1.1.35). Catalysed by 3-hydroxyacyl-CoA dehydrogenase: HADH (120989933); enoyl-CoA hydratase / 3-hydroxyacyl-CoA dehydrogenase / 3,2-trans-enoyl-CoA isomerase: EHHADH; enoyl-CoA hydratase / long-chain 3-hydroxyacyl-CoA dehydrogenase: HADHA.
4) 3-Oxopalmitoyl-CoA <=> Tetradecanoyl-CoA + Acetyl-CoA. Tetradecanoyl-CoA + Acetyl-CoA <=> CoA + 3-Oxopalmitoyl-CoA (R03991, EC 2.3.1.16). Catalysed by acetyl-CoA acyltransferase 2: ACAA2 (120992249); acetyl-CoA acyltransferase: HADHB (120997122); acetyl-CoA acyltransferase 1: ACAA1 (121002331).
5) Tetradecanoyl-CoA <=> trans-Tetradec-2-enoyl-CoA. Tetradecanoyl-CoA + FAD <=> trans-Tetradec-2-enoyl-CoA + FADH2 (R03990, EC 1.3.3.6, 1.3.8.7, 1.3.8.8, 1.3.8.9). Catalysed by acyl-CoA oxidase: ACOX3, ACOX1; acyl-CoA dehydrogenase: ACADM; long-chain-acyl-CoA dehydrogenase: ACADL; very long chain acyl-CoA dehydrogenase: ACADVL.
6) trans-Tetradec-2-enoyl-CoA <=> (S)-3-Hydroxytetradecanoyl-CoA. (S)-3-Hydroxytetradecanoyl-CoA <=> trans-Tetradec-2-enoyl-CoA + H2O (R04740, EC 4.2.1.17). Catalysed by enoyl-CoA hydratase: ECHS1; enoyl-CoA hydratase / 3-hydroxyacyl-CoA dehydrogenase / 3,2-trans-enoyl-CoA isomerase: EHHADH; enoyl-CoA hydratase / long-chain 3-hydroxyacyl-CoA dehydrogenase: HADHA.
7) (S)-3-Hydroxytetradecanoyl-CoA <=> 3-Oxotetradecanoyl-CoA. (S)-3-Hydroxytetradecanoyl-CoA + NAD+ <=> 3-Oxotetradecanoyl-CoA + NADH (R04739, EC 1.1.1.211, 1.1.1.35). Catalysed by 3-hydroxyacyl-CoA dehydrogenase: HADH; enoyl-CoA hydratase / 3-hydroxyacyl-CoA dehydrogenase / 3,2-trans-enoyl-CoA isomerase: EHHADH; enoyl-CoA hydratase / long-chain 3-hydroxyacyl-CoA dehydrogenase: HADHA.
8) 3-Oxotetradecanoyl-CoA <=> Lauroyl-CoA + Acetyl-CoA. Lauroyl-CoA + Acetyl-CoA <=> CoA + 3-Oxotetradecanoyl-CoA (R03858, EC 2.3.1.16). Catalysed by acetyl-CoA acyltransferase 2: ACAA2; acetyl-CoA acyltransferase: HADHB; acetyl-CoA acyltransferase 1: ACAA1.
9) Lauroyl-CoA <=> 2-trans-Dodecenoyl-CoA. Lauroyl-CoA + FAD <=> 2-trans-Dodecenoyl-CoA + FADH2 (R03857, EC 1.3.3.6, 1.3.8.7, 1.3.8.8). Catalysed by acyl-CoA oxidase: ACOX3, ACOX1; acyl-CoA dehydrogenase: ACADM; long-chain-acyl-CoA dehydrogenase: ACADL.
10) 2-trans-Dodecenoyl-CoA <=> (S)-3-Hydroxydodecanoyl-CoA. (S)-3-Hydroxydodecanoyl-CoA <=> 2-trans-Dodecenoyl-CoA + H2O (R04170, EC 4.2.1.17). Catalysed by enoyl-CoA hydratase: ECHS1; enoyl-CoA hydratase / 3-hydroxyacyl-CoA dehydrogenase / 3,2-trans-enoyl-CoA isomerase: EHHADH; enoyl-CoA hydratase / long-chain 3-hydroxyacyl-CoA dehydrogenase: HADHA.
11) (S)-3-Hydroxydodecanoyl-CoA <=> 3-Oxododecanoyl-CoA. (S)-3-Hydroxydodecanoyl-CoA + NAD+ <=> 3-Oxododecanoyl-CoA + NADH + H+ (R04741, EC 1.1.1.211, 1.1.1.35). Catalysed by 3-hydroxyacyl-CoA dehydrogenase: HADH; enoyl-CoA hydratase / 3-hydroxyacyl-CoA dehydrogenase / 3,2-trans-enoyl-CoA isomerase: EHHADH; enoyl-CoA hydratase / long-chain 3-hydroxyacyl-CoA dehydrogenase: HADHA.
12) 3-Oxododecanoyl-CoA <=> Decanoyl-CoA + Acetyl-CoA. Decanoyl-CoA + Acetyl-CoA <=> CoA + 3-Oxododecanoyl-CoA (R04742, EC 2.3.1.16). Catalysed by acetyl-CoA acyltransferase 2: ACAA2; acetyl-CoA acyltransferase: HADHB; acetyl-CoA acyltransferase 1: ACAA1.
13) Decanoyl-CoA <=> trans-Dec-2-enoyl-CoA. Decanoyl-CoA + FAD <=> trans-Dec-2-enoyl-CoA + FADH2 (R04754, EC 1.3.3.6, 1.3.8.7, 1.3.8.8). Catalysed by acyl-CoA oxidase: ACOX3, ACOX1; acyl-CoA dehydrogenase: ACADM; long-chain-acyl-CoA dehydrogenase: ACADL.
14) trans-Dec-2-enoyl-CoA <=> (S)-Hydroxydecanoyl-CoA. (S)-Hydroxydecanoyl-CoA <=> trans-Dec-2-enoyl-CoA + H2O (R04744, EC 4.2.1.17). Catalysed by enoyl-CoA hydratase: ECHS1; enoyl-CoA hydratase / 3-hydroxyacyl-CoA dehydrogenase / 3,2-trans-enoyl-CoA isomerase: EHHADH; enoyl-CoA hydratase / long-chain 3-hydroxyacyl-CoA dehydrogenase: HADHA.
15) (S)-Hydroxydecanoyl-CoA <=> 3-Oxodecanoyl-CoA. (S)-Hydroxydecanoyl-CoA + NAD+ <=> 3-Oxodecanoyl-CoA + NADH + H+ (R04743, EC 1.1.1.211, 1.1.1.35). Catalysed by 3-hydroxyacyl-CoA dehydrogenase: HADH; enoyl-CoA hydratase / 3-hydroxyacyl-CoA dehydrogenase / 3,2-trans-enoyl-CoA isomerase: EHHADH; enoyl-CoA hydratase / long-chain 3-hydroxyacyl-CoA dehydrogenase: HADHA.
16) 3-Oxodecanoyl-CoA <=> Octanoyl-CoA + Acetyl-CoA. Octanoyl-CoA + Acetyl-CoA <=> CoA + 3-Oxodecanoyl-CoA (R03778, EC 2.3.1.16). Catalysed by acetyl-CoA acyltransferase 2: ACAA2; acetyl-CoA acyltransferase: HADHB; acetyl-CoA acyltransferase 1: ACAA1.
17) Octanoyl-CoA <=> trans-Oct-2-enoyl-CoA. Octanoyl-CoA + FAD <=> trans-Oct-2-enoyl-CoA + FADH2 (R03777, EC 1.3.3.6, 1.3.8.7, 1.3.8.8). Catalysed by acyl-CoA oxidase: ACOX3, ACOX1; acyl-CoA dehydrogenase: ACADM; long-chain-acyl-CoA dehydrogenase: ACADL.
18) trans-Oct-2-enoyl-CoA <=> (S)-3-Hydroxyoctanoyl-CoA. (S)-3-Hydroxyoctanoyl-CoA <=> trans-Oct-2-enoyl-CoA + H2O (R04746, EC 4.2.1.17). Catalysed by enoyl-CoA hydratase: ECHS1; enoyl-CoA hydratase / 3-hydroxyacyl-CoA dehydrogenase / 3,2-trans-enoyl-CoA isomerase: EHHADH; enoyl-CoA hydratase / long-chain 3-hydroxyacyl-CoA dehydrogenase: HADHA.
19) (S)-3-Hydroxyoctanoyl-CoA <=> 3-Oxooctanoyl-CoA. (S)-3-Hydroxyoctanoyl-CoA + NAD+ <=> 3-Oxooctanoyl-CoA + NADH + H+ (R04745, EC 1.1.1.211, 1.1.1.35). Catalysed by 3-hydroxyacyl-CoA dehydrogenase: HADH; enoyl-CoA hydratase / 3-hydroxyacyl-CoA dehydrogenase / 3,2-trans-enoyl-CoA isomerase: EHHADH; enoyl-CoA hydratase / long-chain 3-hydroxyacyl-CoA dehydrogenase: HADHA.
20) 3-Oxooctanoyl-CoA <=> Hexanoyl-CoA + Acetyl-CoA. Hexanoyl-CoA + Acetyl-CoA <=> CoA + 3-Oxooctanoyl-CoA (R04747, EC 2.3.1.16). Catalysed by acetyl-CoA acyltransferase 2: ACAA2; acetyl-CoA acyltransferase: HADHB; acetyl-CoA acyltransferase 1: ACAA1.
21) Hexanoyl-CoA <=> trans-Hex-2-enoyl-CoA. Hexanoyl-CoA + FAD <=> trans-Hex-2-enoyl-CoA + FADH2 (R04751, EC 1.3.3.6, 1.3.8.1, 1.3.8.5, 1.3.8.7, 1.3.8.8). Catalysed by acyl-CoA oxidase: ACOX3, ACOX1; butyryl-CoA dehydrogenase: ACADS (120988783); acyl-CoA dehydrogenase: ACADM; long-chain-acyl-CoA dehydrogenase: ACADL; short-chain 2-methylacyl-CoA dehydrogenase: ACADSB (121003427).
22) trans-Hex-2-enoyl-CoA <=> (S)-Hydroxyhexanoyl-CoA. (S)-Hydroxyhexanoyl-CoA <=> trans-Hex-2-enoyl-CoA + H2O (R04749, EC 4.2.1.17). Catalysed by enoyl-CoA hydratase: ECHS1; enoyl-CoA hydratase / 3-hydroxyacyl-CoA dehydrogenase / 3,2-trans-enoyl-CoA isomerase: EHHADH; enoyl-CoA hydratase / long-chain 3-hydroxyacyl-CoA dehydrogenase: HADHA.
23) (S)-Hydroxyhexanoyl-CoA <=> 3-Oxohexanoyl-CoA. (S)-Hydroxyhexanoyl-CoA + NAD+ <=> 3-Oxohexanoyl-CoA + NADH + H+ (R04748, EC 1.1.1.211, 1.1.1.35). Catalysed by 3-hydroxyacyl-CoA dehydrogenase: HADH; enoyl-CoA hydratase / 3-hydroxyacyl-CoA dehydrogenase / 3,2-trans-enoyl-CoA isomerase: EHHADH; enoyl-CoA hydratase / long-chain 3-hydroxyacyl-CoA dehydrogenase: HADHA.
24) 3-Oxohexanoyl-CoA <=> Butanoyl-CoA + Acetyl-CoA. Acetyl-CoA + Butanoyl-CoA <=> CoA + 3-Oxohexanoyl-CoA (R01177, EC 2.3.1.16, 2.3.1.9). Catalysed by acetyl-CoA C-acetyltransferase: ACAT1 (120996377), ACAT2 (120998699); acetyl-CoA acyltransferase 2: ACAA2; acetyl-CoA acyltransferase: HADHB; acetyl-CoA acyltransferase 1: ACAA1.
25) Butanoyl-CoA <=> Crotonoyl-CoA. Butanoyl-CoA + FAD <=> FADH2 + Crotonoyl-CoA (R01175, EC 1.3.3.6, 1.3.8.1, 1.3.8.7). Catalysed by acyl-CoA oxidase: ACOX3, ACOX1; butyryl-CoA dehydrogenase: ACADS; acyl-CoA dehydrogenase: ACADM; short-chain 2-methylacyl-CoA dehydrogenase: ACADSB.
26) Crotonoyl-CoA <=> (S)-3-Hydroxybutanoyl-CoA. (S)-3-Hydroxybutanoyl-CoA <=> Crotonoyl-CoA + H2O (R03026, EC 4.2.1.17). Catalysed by enoyl-CoA hydratase: ECHS1; enoyl-CoA hydratase / 3-hydroxyacyl-CoA dehydrogenase / 3,2-trans-enoyl-CoA isomerase: EHHADH; enoyl-CoA hydratase / long-chain 3-hydroxyacyl-CoA dehydrogenase: HADHA.
27) (S)-3-Hydroxybutanoyl-CoA <=> Acetoacetyl-CoA. (S)-3-Hydroxybutanoyl-CoA + NAD+ <=> Acetoacetyl-CoA + NADH + H+ (R01975, EC 1.1.1.35). Catalysed by 3-hydroxyacyl-CoA dehydrogenase: HADH; enoyl-CoA hydratase / 3-hydroxyacyl-CoA dehydrogenase / 3,2-trans-enoyl-CoA isomerase: EHHADH.
28) Acetoacetyl-CoA <=> Acetyl-CoA. 2 Acetyl-CoA <=> CoA + Acetoacetyl-CoA (R00238, EC 2.3.1.16, 2.3.1.9). Catalysed by acetyl-CoA C-acetyltransferase: ACAT1, ACAT2; acetyl-CoA acyltransferase 2: ACAA2; acetyl-CoA acyltransferase: HADHB; acetyl-CoA acyltransferase 1: ACAA1.

[Fatty acid elongation in mitochondria (module M00085, complete in this genome)]
1) Acyl-CoA + Acetyl-CoA => 3-Oxoacyl-CoA. Acyl-CoA + Acetyl-CoA <=> CoA + 3-Oxoacyl-CoA (R00391, EC 2.3.1.16). Catalysed by acetyl-CoA acyltransferase 2: ACAA2; acetyl-CoA acyltransferase: HADHB.
2) 3-Oxoacyl-CoA => (3S)-3-Hydroxyacyl-CoA. (3S)-3-Hydroxyacyl-CoA + NAD+ <=> 3-Oxoacyl-CoA + NADH + H+ (R01778, EC 1.1.1.211, 1.1.1.35). Catalysed by 3-hydroxyacyl-CoA dehydrogenase: HADH; enoyl-CoA hydratase / long-chain 3-hydroxyacyl-CoA dehydrogenase: HADHA.
3) (3S)-3-Hydroxyacyl-CoA => trans-2,3-Dehydroacyl-CoA. (3S)-3-Hydroxyacyl-CoA <=> trans-2,3-Dehydroacyl-CoA + H2O (R02685, EC 4.2.1.17). Catalysed by enoyl-CoA hydratase: ECHS1; enoyl-CoA hydratase / long-chain 3-hydroxyacyl-CoA dehydrogenase: HADHA.
4) trans-2,3-Dehydroacyl-CoA => Acyl-CoA. Acyl-CoA + NADP+ <=> trans-2,3-Dehydroacyl-CoA + NADPH + H+ (R07162, EC 1.3.1.38). Catalysed by mitochondrial enoyl-[acyl-carrier protein] reductase / trans-2-enoyl-CoA reductase: MECR, 120997068.
5) From the substrate of step 1: Butanoyl-CoA + Acetyl-CoA <=> 3-Oxohexanoyl-CoA. Reaction R01177 (ACAT1, ACAT2, ACAA2, HADHB, ACAA1), as in step 24 of module M00087.
6) 3-Oxohexanoyl-CoA <=> (S)-Hydroxyhexanoyl-CoA. Reaction R04748 (HADH, EHHADH, HADHA), as in step 23 of module M00087.
7) (S)-Hydroxyhexanoyl-CoA <=> trans-Hex-2-enoyl-CoA. Reaction R04749 (ECHS1, EHHADH, HADHA), as in step 22 of module M00087.
8) trans-Hex-2-enoyl-CoA <=> Hexanoyl-CoA. trans-Hex-2-enoyl-CoA + NADPH + H+ <=> Hexanoyl-CoA + NADP+ (R06985, EC 1.3.1.38). Catalysed by mitochondrial enoyl-[acyl-carrier protein] reductase / trans-2-enoyl-CoA reductase: MECR, 120997068.
9) Hexanoyl-CoA + Acetyl-CoA <=> 3-Oxooctanoyl-CoA. Reaction R04747 (ACAA2, HADHB, ACAA1), as in step 20 of module M00087.
10) 3-Oxooctanoyl-CoA <=> (S)-3-Hydroxyoctanoyl-CoA. Reaction R04745 (HADH, EHHADH, HADHA), as in step 19 of module M00087.
11) (S)-3-Hydroxyoctanoyl-CoA <=> trans-Oct-2-enoyl-CoA. Reaction R04746 (ECHS1, EHHADH, HADHA), as in step 18 of module M00087.
12) trans-Oct-2-enoyl-CoA <=> Octanoyl-CoA. Octanoyl-CoA + NADP+ <=> trans-Oct-2-enoyl-CoA + NADPH + H+ (R03776, EC 1.3.1.38). Catalysed by mitochondrial enoyl-[acyl-carrier protein] reductase / trans-2-enoyl-CoA reductase: MECR, 120997068.
13) Octanoyl-CoA + Acetyl-CoA <=> 3-Oxodecanoyl-CoA. Reaction R03778 (ACAA2, HADHB, ACAA1), as in step 16 of module M00087.
14) 3-Oxodecanoyl-CoA <=> (S)-Hydroxydecanoyl-CoA. Reaction R04743 (HADH, EHHADH, HADHA), as in step 15 of module M00087.
15) (S)-Hydroxydecanoyl-CoA <=> trans-Dec-2-enoyl-CoA. Reaction R04744 (ECHS1, EHHADH, HADHA), as in step 14 of module M00087.
16) trans-Dec-2-enoyl-CoA <=> Decanoyl-CoA. Decanoyl-CoA + NADP+ <=> trans-Dec-2-enoyl-CoA + NADPH + H+ (R04753, EC 1.3.1.38). Catalysed by mitochondrial enoyl-[acyl-carrier protein] reductase / trans-2-enoyl-CoA reductase: MECR, 120997068.
17) Decanoyl-CoA + Acetyl-CoA <=> 3-Oxododecanoyl-CoA. Reaction R04742 (ACAA2, HADHB, ACAA1), as in step 12 of module M00087.
18) 3-Oxododecanoyl-CoA <=> (S)-3-Hydroxydodecanoyl-CoA. Reaction R04741 (HADH, EHHADH, HADHA), as in step 11 of module M00087.
19) (S)-3-Hydroxydodecanoyl-CoA <=> 2-trans-Dodecenoyl-CoA. Reaction R04170 (ECHS1, EHHADH, HADHA), as in step 10 of module M00087.
20) 2-trans-Dodecenoyl-CoA <=> Lauroyl-CoA. Lauroyl-CoA + NADP+ <=> 2-trans-Dodecenoyl-CoA + NADPH + H+ (R03856, EC 1.3.1.38). Catalysed by mitochondrial enoyl-[acyl-carrier protein] reductase / trans-2-enoyl-CoA reductase: MECR, 120997068.
21) Lauroyl-CoA + Acetyl-CoA <=> 3-Oxotetradecanoyl-CoA. Reaction R03858 (ACAA2, HADHB, ACAA1), as in step 8 of module M00087.
22) 3-Oxotetradecanoyl-CoA <=> (S)-3-Hydroxytetradecanoyl-CoA. Reaction R04739 (HADH, EHHADH, HADHA), as in step 7 of module M00087.
23) (S)-3-Hydroxytetradecanoyl-CoA <=> trans-Tetradec-2-enoyl-CoA. Reaction R04740 (ECHS1, EHHADH, HADHA), as in step 6 of module M00087.
24) trans-Tetradec-2-enoyl-CoA <=> Tetradecanoyl-CoA. Tetradecanoyl-CoA + NADP+ <=> trans-Tetradec-2-enoyl-CoA + NADPH + H+ (R03989, EC 1.3.1.38). Catalysed by mitochondrial enoyl-[acyl-carrier protein] reductase / trans-2-enoyl-CoA reductase: MECR, 120997068.
25) Tetradecanoyl-CoA + Acetyl-CoA <=> 3-Oxopalmitoyl-CoA. Reaction R03991 (ACAA2, HADHB, ACAA1), as in step 4 of module M00087.
26) 3-Oxopalmitoyl-CoA <=> (S)-3-Hydroxyhexadecanoyl-CoA. Reaction R04737 (HADH, EHHADH, HADHA), as in step 3 of module M00087.
27) (S)-3-Hydroxyhexadecanoyl-CoA <=> trans-Hexadec-2-enoyl-CoA. Reaction R04738 (ECHS1, EHHADH, HADHA), as in step 2 of module M00087.
28) trans-Hexadec-2-enoyl-CoA <=> Palmitoyl-CoA. Palmitoyl-CoA + NADP+ <=> trans-Hexadec-2-enoyl-CoA + NADPH + H+ (R01278, EC 1.3.1.38). Catalysed by mitochondrial enoyl-[acyl-carrier protein] reductase / trans-2-enoyl-CoA reductase: MECR, 120997068.

[Cholesterol biosynthesis, FPP => cholesterol (module M00101, complete in this genome)]
1) trans,trans-Farnesyl diphosphate <=> Presqualene diphosphate. 2 trans,trans-Farnesyl diphosphate <=> Diphosphate + Presqualene diphosphate (R00702, EC 2.5.1.21). Catalysed by farnesyl-diphosphate farnesyltransferase: 120997198, 120997199, 120997200, 120998952.
2) Presqualene diphosphate <=> Squalene. Presqualene diphosphate + NADPH + H+ <=> Diphosphate + Squalene + NADP+ (R02872, EC 2.5.1.21). Catalysed by farnesyl-diphosphate farnesyltransferase: 120997198, 120997199, 120997200, 120998952.
3) Squalene <=> (S)-2,3-Epoxysqualene. Squalene + Oxygen + [Reduced NADPH---hemoprotein reductase] <=> (S)-2,3-Epoxysqualene + [Oxidized NADPH---hemoprotein reductase] + H2O (R02874, EC 1.14.14.17). Catalysed by squalene monooxygenase: SQLE (121000908).
4) (S)-2,3-Epoxysqualene <=> Lanosterol (R03199, EC 5.4.99.7). Catalysed by lanosterol synthase: 121008548, 121008549.
5) Lanosterol <=> 4,4-Dimethyl-5alpha-cholesta-8,14,24-trien-3beta-ol. Lanosterol + 3 [Reduced NADPH---hemoprotein reductase] + 3 Oxygen <=> 4,4-Dimethyl-5alpha-cholesta-8,14,24-trien-3beta-ol + Formate + 3 [Oxidized NADPH---hemoprotein reductase] + 4 H2O (R05640, EC 1.14.14.154). Catalysed by sterol 14alpha-demethylase: 121000609.
6) 4,4-Dimethyl-5alpha-cholesta-8,14,24-trien-3beta-ol <=> 14-Demethyllanosterol. 14-Demethyllanosterol + NADP+ <=> 4,4-Dimethyl-5alpha-cholesta-8,14,24-trien-3beta-ol + NADPH + H+ (R05639, EC 1.3.1.70). Catalysed by Delta14-sterol reductase: TM7SF2 (120980529); Delta14-sterol reductase (lamin-B receptor): LBR (120999603).
7) 14-Demethyllanosterol <=> 4alpha-Methylzymosterol-4-carboxylate. 14-Demethyllanosterol + 6 Ferrocytochrome b5 + 3 Oxygen + 6 H+ <=> 4alpha-Methylzymosterol-4-carboxylate + 6 Ferricytochrome b5 + 4 H2O (R07509, EC 1.14.18.9). Catalysed by methylsterol monooxygenase: MSMO1 (120990091).
8) 4alpha-Methylzymosterol-4-carboxylate <=> 3-Keto-4-methylzymosterol. 4alpha-Methylzymosterol-4-carboxylate + NADP+ <=> 3-Keto-4-methylzymosterol + NADPH + H+ + CO2 (R07494, EC 1.1.1.170). Catalysed by sterol-4alpha-carboxylate 3-dehydrogenase (decarboxylating): NSDHL (120977570).
9) 3-Keto-4-methylzymosterol <=> 4alpha-Methylzymosterol. 3-Keto-4-methylzymosterol + NADPH + H+ <=> 4alpha-Methylzymosterol + NADP+ (R07495, EC 1.1.1.270). Catalysed by 17beta-estradiol 17-dehydrogenase / 3beta-hydroxysteroid 3-dehydrogenase: HSD17B7 (120979196).
10) 4alpha-Methylzymosterol <=> 4alpha-Carboxy-5alpha-cholesta-8,24-dien-3beta-ol. 4alpha-Methylzymosterol + 6 Ferrocytochrome b5 + 3 Oxygen + 6 H+ <=> 4alpha-Carboxy-5alpha-cholesta-8,24-dien-3beta-ol + 6 Ferricytochrome b5 + 4 H2O (R12403, EC 1.14.18.9). Catalysed by methylsterol monooxygenase: MSMO1.
11) 4alpha-Carboxy-5alpha-cholesta-8,24-dien-3beta-ol <=> Zymosterone. 4alpha-Carboxy-5alpha-cholesta-8,24-dien-3beta-ol + NADP+ <=> Zymosterone + NADPH + H+ + CO2 (R12404, EC 1.1.1.170). Catalysed by sterol-4alpha-carboxylate 3-dehydrogenase (decarboxylating): NSDHL.
12) Zymosterone <=> Zymosterol. Zymosterone + NADPH + H+ <=> Zymosterol + NADP+ (R12405, EC 1.1.1.270). Catalysed by 17beta-estradiol 17-dehydrogenase / 3beta-hydroxysteroid 3-dehydrogenase: HSD17B7.
13) Zymosterol <=> 5alpha-Cholest-8-en-3beta-ol. Zymosterol + NADPH + H+ <=> 5alpha-Cholest-8-en-3beta-ol + NADP+ (R07498, EC 1.3.1.72). Catalysed by Delta24-sterol reductase: DHCR24 (120978944).
14) 5alpha-Cholest-8-en-3beta-ol <=> Lathosterol. Lathosterol <=> 5alpha-Cholest-8-en-3beta-ol (R03353, EC 5.3.3.5). Catalysed by cholestenol Delta-isomerase: EBP (121009445).
15) Lathosterol <=> 7-Dehydrocholesterol. Lathosterol + 2 Ferrocytochrome b5 + Oxygen + 2 H+ <=> 7-Dehydrocholesterol + 2 Ferricytochrome b5 + 2 H2O (R07215, EC 1.14.19.20). Catalysed by Delta7-sterol 5-desaturase: SC5D (121000786).
16) 7-Dehydrocholesterol <=> Cholesterol. Cholesterol + NAD+ <=> 7-Dehydrocholesterol + NADH + H+ (R01451, EC 1.3.1.21). Catalysed by 7-dehydrocholesterol reductase: DHCR7 (120980536). Alternatively: Cholesterol + NADP+ <=> 7-Dehydrocholesterol + NADPH + H+ (R01456, EC 1.3.1.21). Catalysed by 7-dehydrocholesterol reductase: DHCR7.

[N-glycan precursor biosynthesis (module M00055, complete in this genome)]
1) Dolichyl phosphate <=> N-Acetyl-D-glucosaminyldiphosphodolichol. UDP-N-acetyl-alpha-D-glucosamine + Dolichyl phosphate <=> UMP + N-Acetyl-D-glucosaminyldiphosphodolichol (R05969, EC 2.7.8.15). Catalysed by UDP-N-acetylglucosamine--dolichyl-phosphate N-acetylglucosaminephosphotransferase: DPAGT1 (120995583).
2) N-Acetyl-D-glucosaminyldiphosphodolichol <=> N,N'-Chitobiosyldiphosphodolichol. UDP-N-acetyl-D-glucosamine + N-Acetyl-D-glucosaminyldiphosphodolichol <=> UDP + N,N'-Chitobiosyldiphosphodolichol (R05970, EC 2.4.1.141). Catalysed by beta-1,4-N-acetylglucosaminyltransferase: 120977577; beta-1,4-N-acetylglucosaminyltransferase: ALG14 (120978471).
3) N,N'-Chitobiosyldiphosphodolichol <=> (GlcNAc)2 (Man)1 (PP-Dol)1. GDP-D-mannose + N,N'-Chitobiosyldiphosphodolichol <=> GDP + G00003 (R05972, EC 2.4.1.142). Catalysed by beta-1,4-mannosyltransferase: ALG1 (121007743).
4) (GlcNAc)2 (Man)1 (PP-Dol)1 <=> (GlcNAc)2 (Man)2 (PP-Dol)1. GDP-D-mannose + G00003 <=> GDP + G00004 (R05973, EC 2.4.1.132). Catalysed by alpha-1,3/alpha-1,6-mannosyltransferase: ALG2 (121001845).
5) (GlcNAc)2 (Man)2 (PP-Dol)1 <=> (GlcNAc)2 (Man)3 (PP-Dol)1. GDP-D-mannose + G00004 <=> GDP + G00005 (R06238, EC 2.4.1.257). Catalysed by alpha-1,3/alpha-1,6-mannosyltransferase: ALG2.
